One subsystem of SRR9206120.asm1 (Gibbons-Lab/2021_microbiome_course_data), a genome-scale metabolic model of an organism or community that the file does not name: 3 reactions and 3 genes.
The model file names no subsystems; reactions are grouped by the subsystem or pathway that their identifiers have in BiGG, VMH, KEGG or MetaCyc, so a group may be only a fragment of its pathway.

1. Acetolactate synthase (step 2)
   2-(alpha-Hydroxyethyl)thiamine diphosphate + Pyruvate → (S)-2-Acetolactate + Thiamine diphosphate  (cytosol)
   Genes: k141_14_30 or k141_60_58

2. Ketol-acid reductoisomerase
   (S)-2-Aceto-2-hydroxybutanoate → (R)-3-Hydroxy-3-methyl-2-oxopentanoate  (cytosol)
   Genes: k141_60_61

3. Ketol-acid reductoisomerase, (R)-2,3-Dihydroxy-3-methylpentanoate forming
   (R)-3-Hydroxy-3-methyl-2-oxopentanoate + H+ + NADPH → (R)-2,3-Dihydroxy-3-methylpentanoate + NADP+  (cytosol)
   Genes: k141_60_61

Subsystem: Amino acid metabolism: Valine, Leucine and Isoleucine biosynthesis